A KEGG organism pathway
Organism: Dysgonomonas sp. HDW5B (Prokaryotes > Bacteria > Bacteroidota > Dysgonomonas)
Derived from the reference map by orthology, which does not show that the pathway is active here.
Only part of this genome's gene assignments is listed here.

Reactions
- Succinate + Quinone => Fumarate + Hydroquinone. Quinone + Succinate <=> Hydroquinone + Fumarate (R02164, EC 1.3.5.1). Catalysed by succinate dehydrogenase flavoprotein subunit: G7051_08325; succinate dehydrogenase iron-sulfur subunit: G7051_08320.
- Ubiquinone + NADH + H+ => Ubiquinol + NAD+. Ubiquinone + NADH + H+ + 4 H+ <=> Ubiquinol + NAD+ + 4 H+ (R11945, EC 7.1.1.2). Catalysed by NADH-quinone oxidoreductase subunit A: G7051_00150, G7051_08410; NADH-quinone oxidoreductase subunit B: G7051_00145, G7051_08415; NADH-quinone oxidoreductase subunit C: G7051_00140; NADH-quinone oxidoreductase subunit D: G7051_00135; NADH-quinone oxidoreductase subunit E: G7051_00130; NADH-quinone oxidoreductase subunit F: nuoF (G7051_00125); NADH-quinone oxidoreductase subunit G: G7051_00120; NADH-quinone oxidoreductase subunit H: nuoH (G7051_00115), nuoH (G7051_08425); NADH-quinone oxidoreductase subunit I: G7051_00110, G7051_08430; NADH-quinone oxidoreductase subunit J: G7051_00105, G7051_08435; NADH-quinone oxidoreductase subunit K: nuoK (G7051_00100), nuoK (G7051_08440); NADH-quinone oxidoreductase subunit L: nuoL (G7051_00095), nuoL (G7051_08445); NADH-quinone oxidoreductase subunit M: G7051_00090, G7051_08450; NADH-quinone oxidoreductase subunit N: G7051_00085, G7051_08460; NADH-quinone oxidoreductase subunit C/D: G7051_08420.

Other genes on the map
- G7051_16970: cytochrome ubiquinol oxidase subunit I [K00425; EC 7.1.1.7]
- G7051_16965: cytochrome d ubiquinol oxidase subunit II [K00426; EC 7.1.1.7]
- G7051_03870: inorganic pyrophosphatase [K01507; EC 3.6.1.1]
- atpB (G7051_01235): F-type H+-transporting ATPase subunit a [K02108]
- atpF (G7051_01245): F-type H+-transporting ATPase subunit b [K02109]
- atpE (G7051_01240): F-type H+-transporting ATPase subunit c [K02110]
- G7051_01255: F0F1 ATP synthase subunit alpha [K02111; EC 7.1.2.2, 7.2.2.1]
- atpD (G7051_01220): F0F1 ATP synthase subunit beta [K02112; EC 7.1.2.2, 7.2.2.1]
- G7051_01250: F0F1 ATP synthase subunit delta [K02113]
- atpC (G7051_01225): F-type H+-transporting ATPase subunit epsilon [K02114]
- atpG (G7051_01260): F-type H+-transporting ATPase subunit gamma [K02115]
- G7051_16360: NAD(P)/FAD-dependent oxidoreductase [K03885; EC 1.6.5.9]

Name of this pathway: Oxidative phosphorylation - Dysgonomonas sp. HDW5B
KEGG pathway dyh00190
Class: Metabolism > Energy metabolism

Modules complete in this genome
- NADH:quinone oxidoreductase, prokaryotes (M00144)
- F-type ATPase, prokaryotes and chloroplasts (M00157)
